Lysine degradation in Anaplasma centrale (strain Israel)
Subsystem of Path2Models BMID000000140278, a genome-scale metabolic model of Anaplasma centrale (strain Israel). It holds 2 reactions and 2 genes.
The model assigns no subsystems; reactions are grouped by the KEGG pathway of their KEGG reaction, so a group may be only a fragment of its pathway. Arrows are two-way because the pipeline did not curate directions.

- 2 H(+) + 2-oxoadipate(2-) + Enzyme N6-(lipoyl)lysine <=> CO(2) + [Dihydrolipoyllysine-residue succinyltransferase] S-glutaryldihydrolipoyllysine in the intracellular. 2-Oxoadipate:lipoamde 2-oxidoreductase(decarboxylating and acceptor-succinylating) (EC 1.2.4.2), encoded by ACIS_00895. KEGG R01940.
- dihydrolipoylprotein + glutaryl-CoA(5-) <=> CoA + [Dihydrolipoyllysine-residue succinyltransferase] S-glutaryldihydrolipoyllysine in the intracellular. Glutaryl-CoA:dihydrolipoamide S-succinyltransferase (EC 2.3.1.61), encoded by ACIS_00275. KEGG R02571.

Genes: ACIS_00895, ACIS_00275